One subsystem of EMBL GEMs Schlesneria paludicola DSM 18645, a genome-scale metabolic model of Schlesneria paludicola DSM 18645: 3 reactions and 3 genes.
The model file names no subsystems; reactions are grouped by the subsystem or pathway that their identifiers have in BiGG, VMH, KEGG or MetaCyc, so a group may be only a fragment of its pathway.

- ATP + Bicarbonate + Pyruvate -> ADP + H+ + Oxaloacetate + Phosphate in the cytosol. Pyruvate carboxylase (EC 6.4.1.1), encoded by WP_010582977.1.
- Nicotinamide adenine dinucleotide + Dihydrolipoamide -> H+ + Nicotinamide adenine dinucleotide - reduced + Lipoamide in the cytosol. Pyruvate dehydrogenase (dihydrolipoamide dehydrogenase) reversible (EC 1.8.1.4), encoded by WP_010582635.1.
- 2-Oxoglutarate + H+ + Lipoamide <-> CO2 + S Succinyldihydrolipoamide in the cytosol. Oxoglutarate dehydrogenase (lipoamide) (EC 1.2.4.2), encoded by WP_010582637.1.

Genes: WP_010582637.1, WP_010582977.1, WP_010582635.1

Subsystem: TCA cycle